A KEGG organism pathway
Organism: Arthrobacter sp. Rue61a (Prokaryotes > Bacteria > Actinomycetota > Arthrobacter)
Projected from a reference pathway through KEGG orthologs, so not all of it need apply to this organism.

[Genes]
  ARUE_c34890: putative DNA-(apurinic or apyrimidinic site) lyase [K10773; EC 3.2.2.-, 4.2.99.18]
  ung (ARUE_c09480): uracil-DNA glycosylase Ung [K03648; EC 3.2.2.27]
  ARUE_c01770: putative A/G-specific DNA glycosylase [K03575; EC 3.2.2.31]
  ARUE_c15520: putative 3-methyladenine DNA glycosylase [K03652; EC 3.2.2.21]
  mutM1 (ARUE_c25330): formamidopyrimidine-DNA glycosylase MutM [K10563; EC 3.2.2.23, 4.2.99.18]
  mutM2 (ARUE_c26240): formamidopyrimidine-DNA glycosylase MutM [K10563; EC 3.2.2.23, 4.2.99.18]
  ARUE_c07330: DNA glycosylase [K05522; EC 3.2.2.-, 4.2.99.18]
  ARUE_c25420: DNA glycosylase [K05522; EC 3.2.2.-, 4.2.99.18]
  ada (ARUE_c15510): putative regulatory protein Ada [K13529; EC 3.2.2.21]
  tag (ARUE_c00170): DNA-3-methyladenine glycosylase 1 [K01246; EC 3.2.2.20]
  xthA (ARUE_c04330): exodeoxyribonuclease III [K01142; EC 3.1.11.2]
  exoA (ARUE_c11720): exodeoxyribonuclease ExoA [K01142; EC 3.1.11.2]
  polA (ARUE_c22200): DNA polymerase I [K02335; EC 2.7.7.7]
  ligA (ARUE_c13490): DNA ligase LigA [K01972; EC 6.5.1.2]

Name of this pathway: Base excision repair - Arthrobacter sp. Rue61a
KEGG pathway arr03410
Class: Genetic Information Processing > Replication and repair
